Pathway: Cationic antimicrobial peptide (CAMP) resistance - Halomonas sp. H10-59
KEGG pathway hahq01503
Organism: Halomonas sp. H10-59 (Prokaryotes > Bacteria > other Gammaproteobacteria > Oceanospirillales)
Genes are placed on KEGG's reference pathway by orthology. The organism may not use every step.
Only part of this genome's gene assignments is listed here.
Class: Human Diseases > Drug resistance: antimicrobial

Interactions and regulation (reference wiring, genes placed by orthology):
* lpxA activates KDO2-lipid A.

Genes:
* lpxA (NFG57_17190): UDP-N-acetylglucosamine acyltransferase [K00677; EC 2.3.1.129]
